Cardiolipin Biosynthesis CL(18:2(9Z,12Z)/16:0/18:2(9Z,12Z)/16:0) (SMP0094737, PW095758)

Organism: Rattus norvegicus
Category: Metabolic

Description:
Cardiolipin (CL) is an important component of the inner mitochondrial membrane where it constitutes about 20% of the total lipid composition. It is essential for the optimal function of numerous enzymes that are involved in mitochondrial energy metabolism (Wikipedia). Cardiolipin biosynthesis occurs mainly in the mitochondria, but there also exists an alternative synthesis route for CDP-diacylglycerol that takes place in the endoplasmic reticulum. This second route may supplement this pathway. All membrane-localized enzymes are coloured dark green in the image. First, dihydroxyacetone phosphate (or glycerone phosphate) from glycolysis is used by the cytosolic enzyme glycerol-3-phosphate dehydrogenase [NAD(+)] to synthesize sn-glycerol 3-phosphate. Second, the mitochondrial outer membrane enzyme glycerol-3-phosphate acyltransferase esterifies an acyl-group to the sn-1 position of sn-glycerol 3-phosphate to form 1-acyl-sn-glycerol 3-phosphate (lysophosphatidic acid or LPA). Third, the enzyme 1-acyl-sn-glycerol-3-phosphate acyltransferase converts LPA into phosphatidic acid (PA or 1,2-diacyl-sn-glycerol 3-phosphate) by esterifying an acyl-group to the sn-2 position of the glycerol backbone. PA is then transferred to the inner mitochondrial membrane to continue cardiolipin synthesis. Fourth, magnesium-dependent phosphatidate cytidylyltransferase catalyzes the conversion of PA into CDP-diacylglycerol. Fifth, CDP-diacylglycerol--glycerol-3-phosphate 3-phosphatidyltransferase synthesizes phosphatidylglycerophosphate (PGP). Sixth, phosphatidylglycerophosphatase and protein-tyrosine phosphatase dephosphorylates PGP to form phosphatidylglycerol (PG). Last, cardiolipin synthase catalyzes the synthesis of cardiolipin by transferring a phosphatidyl group from a second CDP-diacylglycerol to PG. It requires a divalent metal cation cofactor.

Reactions and transport:
1. NADH + Dihydroxyacetone phosphate + Hydrogen Ion => NAD + Glycerol 3-phosphate; catalyst: Glycerol-3-phosphate dehydrogenase [NAD(+)], cytoplasmic (Gpd1l)
2. Linoleoyl-CoA + Glycerol 3-phosphate => Coenzyme A + LPA(18:2(9Z,12Z)/0:0); catalyst: Glycerol-3-phosphate acyltransferase 2, mitochondrial (Gpat2)
3. Palmityl-CoA + LPA(18:2(9Z,12Z)/0:0) => Coenzyme A + PA(18:2(9Z,12Z)/16:0); catalyst: 1-acylglycerol-3-phosphate O-acyltransferase 1
4. Transport: PA(18:2(9Z,12Z)/16:0) [Mitochondrial Outer Membrane] => PA(18:2(9Z,12Z)/16:0) [Mitochondrial Inner Membrane]
5. Cytidine triphosphate + PA(18:2(9Z,12Z)/16:0) => CDP-DG(18:2(9Z,12Z)/16:0) + Pyrophosphate; catalyst: Phosphatidate cytidylyltransferase (Cds2); EC 2.7.7.41
6. CDP-DG(18:2(9Z,12Z)/16:0) + Glycerol 3-phosphate => Cytidine monophosphate + PGP(18:2(9Z,12Z)/16:0); catalyst: CDP-diacylglycerol--glycerol-3-phosphate 3-phosphatidyltransferase (Pgs1); EC 2.7.8.5
7. Water + PGP(18:2(9Z,12Z)/16:0) => PG(18:2(9Z,12Z)/16:0) + Phosphate; catalyst: Phosphatidylglycerophosphatase and protein-tyrosine phosphatase 1 (Ptpmt1)
8. PG(18:2(9Z,12Z)/16:0) + CDP-DG(18:2(9Z,12Z)/16:0) => Cytidine monophosphate + CL(18:2(9Z,12Z)/16:0/18:2(9Z,12Z)/16:0); catalyst: Cardiolipin synthase (CMP-forming) (Crls1)

Linked pathways:
Glycolysis via Dihydroxyacetone phosphate

Proteins:
Phosphatidate cytidylyltransferase (Cds2, G3V8W2); Phosphatidylglycerophosphatase and protein-tyrosine phosphatase 1 (Ptpmt1, G3V7B6); CDP-diacylglycerol--glycerol-3-phosphate 3-phosphatidyltransferase (Pgs1, D4A5W8); Cardiolipin synthase (CMP-forming) (Crls1, Q5U2V5); Glycerol-3-phosphate dehydrogenase [NAD(+)] (Gpd1l, D3ZAP9); Glycerol-3-phosphate acyltransferase 2, mitochondrial (Gpat2, D3ZI76); 1-acylglycerol-3-phosphate O-acyltransferase 1

Metabolites:
CDP-DG(18:2(9Z,12Z)/16:0); CL(18:2(9Z,12Z)/16:0/18:2(9Z,12Z)/16:0); Coenzyme A; Cytidine monophosphate; Cytidine triphosphate; Dihydroxyacetone phosphate; Glycerol 3-phosphate; Hydrogen Ion; LPA(18:2(9Z,12Z)/0:0); Linoleoyl-CoA; NAD; NADH; PA(18:2(9Z,12Z)/16:0); PG(18:2(9Z,12Z)/16:0); PGP(18:2(9Z,12Z)/16:0); Palmityl-CoA; Phosphate; Pyrophosphate; Water